P1_B8 (Mvgnu/glyclact): Valine, leucine, and isoleucine metabolism
Organism: an organism or community that the file does not name
24 reactions and 25 genes.
The model file names no subsystems; reactions are grouped by the subsystem or pathway that their identifiers have in BiGG, VMH, KEGG or MetaCyc, so a group may be only a fragment of its pathway.

1. L 3 aminoisobutyrate transaminase (3AIBT2)
   L-Alanine + (S)-Methylmalonate semialdehyde <-> L-3-Amino-isobutanoate + Pyruvate  (cytosol)

2. 2-aceto-2-hydroxybutanoate synthase (ACHBS), EC 2.2.1.6
   2-Oxobutanoate + H+ + Pyruvate -> (S)-2-Aceto-2-hydroxybutanoate + CO2  (cytosol)
   Genes: MOOJMJEB_00726 or MOOJMJEB_01527 or MOOJMJEB_01695 or (MOOJMJEB_02068 and MOOJMJEB_02069)

3. Ketol-acid reductoisomerase (2-Acetolactate) (KARA2), EC 1.1.1.86
   (S)-2-Aceto-2-hydroxybutanoate + H+ + NADPH <-> (R)-2,3-Dihydroxy-3-methylpentanoate + NADP+  (cytosol)
   Genes: MOOJMJEB_02070

4. Dihydroxy-acid dehydratase (2,3-dihydroxy-3-methylpentanoate) (DHAD2), EC 4.2.1.9
   (R)-2,3-Dihydroxy-3-methylpentanoate -> (S)-3-Methyl-2-oxopentanoate + H2O  (cytosol)
   Genes: MOOJMJEB_04282

5. Isoleucine transaminase (ILETA), EC 2.6.1.42
   2-Oxoglutarate + L-Isoleucine <-> (S)-3-Methyl-2-oxopentanoate + L-Glutamate  (cytosol)
   Genes: MOOJMJEB_04276

6. Leucine transaminase (LEUTA), EC 2.6.1.42, 2.6.1.6, 2.6.1.67
   2-Oxoglutarate + L-Leucine <-> 4-Methyl-2-oxopentanoate + L-Glutamate  (cytosol)
   Genes: MOOJMJEB_04276

7. L leucine dehydrogenase (LLEUDr), EC 1.4.1.9
   H2O + L-Leucine + NAD+ <-> 4-Methyl-2-oxopentanoate + H+ + NADH + Ammonium  (cytosol)
   Genes: MOOJMJEB_02329

8. Valine transaminase (VALTA), EC 2.6.1.42, 2.6.1.6
   2-Oxoglutarate + L-Valine <-> 3-Methyl-2-oxobutanoate + L-Glutamate  (cytosol)
   Genes: MOOJMJEB_02484 or MOOJMJEB_04276

9. 2-isopropylmalate synthase (IPPS), EC 2.3.3.13
   3-Methyl-2-oxobutanoate + Acetyl-CoA + H2O -> 3-Carboxy-3-hydroxy-4-methylpentanoate + CoA + H+  (cytosol)
   Genes: MOOJMJEB_02071

10. 2-isopropylmalate hydratase (IPPMIb), EC 4.2.1.33
   2-Isopropylmaleate + H2O <-> 3-Carboxy-3-hydroxy-4-methylpentanoate  (cytosol)
   Genes: MOOJMJEB_02073 and MOOJMJEB_02074

11. Valine dehydrogenase (VALDHr), EC 1.4.1.23, 1.4.1.9
   H2O + NAD+ + L-Valine <-> 3-Methyl-2-oxobutanoate + H+ + NADH + Ammonium  (cytosol)
   Genes: MOOJMJEB_02329

12. Valine-pyruvate aminotransferase (VPAMTr), EC 2.6.1.66
   3-Methyl-2-oxobutanoate + L-Alanine <-> Pyruvate + L-Valine  (cytosol)
   Genes: MOOJMJEB_00004 or MOOJMJEB_03442

13. Acetolactate synthase (ACLS), EC 2.2.1.6
   H+ + 2 Pyruvate -> (S)-2-Acetolactate + CO2  (cytosol)
   Genes: MOOJMJEB_00726 or MOOJMJEB_01527 or MOOJMJEB_01695 or (MOOJMJEB_02068 and MOOJMJEB_02069)

14. Ketol-acid reductoisomerase (2,3-dihydroxy-3-methylbutanoate) (KARA1), EC 1.1.1.383, 1.1.1.86
   (R)-2,3-Dihydroxy-3-methylbutanoate + NADP+ <-> (S)-2-Acetolactate + H+ + NADPH  (cytosol)
   Genes: MOOJMJEB_02070

15. 3-hydroxyisobutyryl-CoA hydrolase (3HBCOAHL), EC 3.1.2.4
   (S)-3-Hydroxyisobutyryl-CoA + H2O -> 3-Hydroxy-2-methylpropanoate + CoA + H+  (cytosol)

16. Acyl CoA dehydrogenase  isobutyryl CoA (ACOADH2), EC 1.3.99.2
   2 Isobutyryl-CoA + O2 -> 2 2-Methylprop-2-enoyl-CoA + 2 H2O  (cytosol)
   Genes: MOOJMJEB_01606 or MOOJMJEB_02231 or MOOJMJEB_03847 or MOOJMJEB_04690

17. Dihydroxy-acid dehydratase (2,3-dihydroxy-3-methylbutanoate) (DHAD1), EC 4.2.1.9
   (R)-2,3-Dihydroxy-3-methylbutanoate -> 3-Methyl-2-oxobutanoate + H2O  (cytosol)
   Genes: MOOJMJEB_04282

18. IBHH
   2 methylbutyraldehyde + NADH <-> H+ + Isobutanol + NAD+  (cytosol)
   Genes: MOOJMJEB_03998

19. 3-isopropylmalate dehydrogenase (IPMD), EC 1.1.1.85
   3-Carboxy-2-hydroxy-4-methylpentanoate + NAD+ -> 3-Carboxy-4-methyl-2-oxopentanoate + H+ + NADH  (cytosol)
   Genes: MOOJMJEB_02072

20. 2-Oxo-4-methyl-3-carboxypentanoate decarboxylation (OMCDC), EC 1.1.1.85
   3-Carboxy-4-methyl-2-oxopentanoate + H+ -> 4-Methyl-2-oxopentanoate + CO2  (cytosol)
   Genes: none (spontaneous)

21. 3-isopropylmalate dehydratase (IPPMIa), EC 4.2.1.33
   3-Carboxy-2-hydroxy-4-methylpentanoate <-> 2-Isopropylmaleate + H2O  (cytosol)
   Genes: MOOJMJEB_02073 and MOOJMJEB_02074

22. MB2CFO
   FAD + 2-methylbutanoyl-CoA -> Trans-2-Methylbut-2-enoyl-CoA + FADH2 + 4 H+  (cytosol)
   Genes: MOOJMJEB_03450

23. Methylmalonate semialdehyde dehydrogenase (MMSAD1), EC 1.2.1.27
   2-Methyl-3-oxopropanoate + CoA + NAD+ -> CO2 + NADH + Propanoyl-CoA  (cytosol)
   Genes: MOOJMJEB_00521 or MOOJMJEB_03312

24. L-threonine deaminase (THRD_L), EC 4.3.1.19
   L-Threonine -> 2-Oxobutanoate + Ammonium  (cytosol)
   Genes: MOOJMJEB_02724

Genes: MOOJMJEB_00726, MOOJMJEB_01527, MOOJMJEB_01695, MOOJMJEB_02068, MOOJMJEB_02069, MOOJMJEB_01606, MOOJMJEB_02231, MOOJMJEB_03847, MOOJMJEB_04690, MOOJMJEB_04282, MOOJMJEB_03998, MOOJMJEB_04276, MOOJMJEB_02072, MOOJMJEB_02073, MOOJMJEB_02074, MOOJMJEB_02071, MOOJMJEB_02070, MOOJMJEB_02329, MOOJMJEB_03450, MOOJMJEB_00521, MOOJMJEB_03312, MOOJMJEB_02724, MOOJMJEB_02484, MOOJMJEB_00004, MOOJMJEB_03442